AGORA2 Pseudomonas aeruginosa 213BR: Terpenoid backbone biosynthesis
Organism: Pseudomonas aeruginosa 213BR
17 reactions and 14 genes.
Reactions are grouped by the subsystem they have in other AGORA2 strains.

reaction | equation | compartment | EC | gene rule | PMID
1-deoxy-D-xylulose 5-phosphate synthase | Glyceraldehyde 3-phosphate + H+ + Pyruvate → CO2 + 1-deoxy-D-xylulose 5-phosphate | cytoplasm | 4.1.3.37 | 1051004.3.4572.peg | -
1-deoxy-D-xylulose reductoisomerase, reversible | 1-deoxy-D-xylulose 5-phosphate + H+ + NADPH ⇌ 2-C-methyl-D-erythritol 4-phosphate + NADP+ | cytoplasm | 1.1.1.267 | IAK_RS0120850 or WP_003113864.1 | -
2-C-methyl-D-erythritol 4-phosphate cytidylyltransferase | 2-C-methyl-D-erythritol 4-phosphate + CTP + H+ → 4-(cytidine 5-diphospho)-2-C-methyl-D-erythritol + Diphosphate | cytoplasm | 2.7.7.60 | WP_003092359.1 or IAK_RS0120765 | -
4-(cytidine 5-diphospho)-2-C-methyl-D-erythritol kinase | 4-(cytidine 5-diphospho)-2-C-methyl-D-erythritol + ATP → 2-phospho-4-(cytidine 5-diphospho)-2-C-methyl-D-erythritol + ADP + H+ | cytoplasm | 2.7.1.148 | IAK_RS0126680 | -
2-C-methyl-D-erythritol 2,4-cyclodiphosphate synthase | 2-phospho-4-(cytidine 5-diphospho)-2-C-methyl-D-erythritol → 2-C-methyl-D-erythritol 2,4-cyclodiphosphate + CMP | cytoplasm | 4.6.1.12 | IAK_RS0120735 or WP_003098560.1 | -
2C-methyl-D-erythritol 2,4 cyclodiphosphate dehydratase | 2-C-methyl-D-erythritol 2,4-cyclodiphosphate + NADH → 1-hydroxy-2-methyl-2-(E)-butenyl 4-diphosphate + H2O + NAD+ | cytoplasm | 1.17.7.1 | IAK_RS0121635 | -
1-hydroxy-2-methyl-2-(E)-butenyl 4-diphosphate reductase (dmpp) | 1-hydroxy-2-methyl-2-(E)-butenyl 4-diphosphate + H+ + NADH → Dimethylallyl diphosphate + H2O + NAD+ | cytoplasm | 1.17.1.2 | WP_003094724.1 or IAK_RS0126090 | -
Dimethylallyl-diphosphate:aspulvinone-E dimethylallyltransferase | Aspulvinone E + 2 Dimethylallyl diphosphate ⇌ Aspulvinone H + 2 Diphosphate | cytoplasm | - | IAK_RS0130305 | -
4-hydroxy-3-methylbut-2-enyl diphosphate reductase (NADP), reversible | 1-hydroxy-2-methyl-2-(E)-butenyl 4-diphosphate + H+ + NADPH ⇌ Dimethylallyl diphosphate + H2O + NADP+ | cytoplasm | 1.17.1.2 | IAK_RS0126090 or WP_003094724.1 | -
dimethylallyl-diphosphate:leachianone-G 2-dimethylallyltransferase | Dimethylallyl diphosphate + Leachianone G ⇌ Diphosphate + Sophoraflavanone G | cytoplasm | - | IAK_RS0128160 | -
1-hydroxy-2-methyl-2-(E)-butenyl 4-diphosphate reductase (ipdp) | 1-hydroxy-2-methyl-2-(E)-butenyl 4-diphosphate + H+ + NADH → H2O + Isopentenyl diphosphate + NAD+ | cytoplasm | 1.17.1.2 | WP_003094724.1 or IAK_RS0126090 | -
all-trans-Heptaprenyltransferase | all-trans-Heptaprenyl diphosphate + Isopentenyl diphosphate → all-trans-Octaprenyl diphosphate + Diphosphate | cytoplasm | 2.5.1.90 | - | -
trans-hexaprenyltranstransferase | all-trans-Hexaprenyl diphosphate + Isopentenyl diphosphate → all-trans-Heptaprenyl diphosphate + Diphosphate | cytoplasm | 2.5.1.30 | - | -
Hexaprenyl-pyrophosphate-synthase | Farnesyl diphosphate + 3 Isopentenyl diphosphate → all-trans-Hexaprenyl diphosphate + 3 Diphosphate | cytoplasm | 2.5.1.83 | - | -
isopentenyl-diphosphateNAD(P)+ oxidoreductase | 1-hydroxy-2-methyl-2-(E)-butenyl 4-diphosphate + H+ + NADPH → H2O + Isopentenyl diphosphate + NADP+ | cytoplasm | 1.17.1.2 | WP_003094724.1 or IAK_RS0126090 | -
S-prenyl-L-cysteine:oxygen oxidoreductase | H2O + O2 + Prenyl-L-cysteine → L-cysteine + Hydrogen peroxide + Prenal | cytoplasm | - | WP_019726979.1 | -
solanesyl-diphosphate:4-hydroxybenzoate nonaprenyltransferase | 4-hydroxybenzoate + all-trans-Nonaprenyl diphosphate; solanesyl diphosphate ⇌ Nonaprenyl-4-hydroxybenzoate + Diphosphate | cytoplasm | - | IAK_RS0130305 | -

Genes: IAK_RS0126680, IAK_RS0130305, WP_003094724.1, IAK_RS0126090, IAK_RS0120850, WP_003113864.1, 1051004.3.4572.peg, IAK_RS0128160, IAK_RS0121635, IAK_RS0120735, WP_003098560.1, WP_003092359.1, IAK_RS0120765, WP_019726979.1